A KEGG organism pathway
Organism: Haemophilus influenzae R2866 (nontypeable) (Prokaryotes > Bacteria > other Gammaproteobacteria > Haemophilus)
Projected from a reference pathway through KEGG orthologs, so not all of it need apply to this organism.

[Reactions]
  Acetyl-CoA => Acetoacetyl-CoA. 2 Acetyl-CoA <=> CoA + Acetoacetyl-CoA (R00238, EC 2.3.1.9). Catalysed by acetyl-CoA C-acetyltransferase: atoB (R2866_1623).
  2-Phosphoglycolate => Glycolate. 2-Phosphoglycolate + H2O <=> Glycolate + Orthophosphate (R01334, EC 3.1.3.18). Catalysed by phosphoglycolate phosphatase: gph (R2866_0019).
  Hydrogen peroxide => Oxygen. 2 Hydrogen peroxide <=> Oxygen + 2 H2O (R00009, EC 1.11.1.6). Catalysed by catalase: hktE (R2866_1454).
  Glycine => L-Serine. 5,10-Methylenetetrahydrofolate + Glycine + H2O <=> Tetrahydrofolate + L-Serine (R00945, EC 2.1.2.1). Catalysed by glycine hydroxymethyltransferase: glyA (R2866_1493).
  Hydroxypyruvate => D-Glycerate. D-Glycerate + NAD+ <=> Hydroxypyruvate + NADH + H+ (R01388, EC 1.1.1.29). Catalysed by glycerate dehydrogenase: hprA (R2866_1089).
  Glycine => Ammonia. Glycine + Tetrahydrofolate + NAD+ <=> 5,10-Methylenetetrahydrofolate + Ammonia + CO2 + NADH + H+ (R01221, EC 1.4.1.27). Catalysed by dihydrolipoyl dehydrogenase: lpdA (R2866_0820).
  (S)-Malate <=> Oxaloacetate. (S)-Malate + NAD+ <=> Oxaloacetate + NADH + H+ (R00342, EC 1.1.1.37). Catalysed by malate dehydrogenase: mdh (R2866_1193).
  Formate <=> CO2. Formate + NAD+ <=> H+ + CO2 + NADH (R00519, EC 1.17.1.9). Catalysed by formate dehydrogenase major subunit: fdnG (R2866_0699); formate dehydrogenase iron-sulfur subunit: fdnH (R2866_0698); formate dehydrogenase subunit gamma: fdnI (R2866_0697).
  Glycolate <=> Glyoxylate. Glycolate + NAD+ <=> Glyoxylate + NADH + H+ (R00717, EC 1.1.1.29). Catalysed by glycerate dehydrogenase: hprA.
  L-Glutamate => L-Glutamine. ATP + L-Glutamate + Ammonia <=> ADP + Orthophosphate + L-Glutamine (R00253, EC 6.3.1.2). Catalysed by glutamine synthetase: glnA (R2866_1517).
  D-Glycerate => 2-Phospho-D-glycerate. D-Glycerate + ATP <=> 2-Phospho-D-glycerate + ADP (R08572, EC 2.7.1.165). Catalysed by glycerate 2-kinase: garK (R2866_0510).
  4-Hydroxy-2-oxoglutarate <=> Pyruvate + Glyoxylate (R00470, EC 4.1.3.42). Catalysed by 2-dehydro-3-deoxyphosphogluconate aldolase / (4S)-4-hydroxy-2-oxoglutarate aldolase: kdgA (R2866_0657).
  N-Formylderivatives => Formate. 10-Formyltetrahydrofolate + H2O <=> Formate + Tetrahydrofolate (R00944, EC 3.5.1.10). Catalysed by formyltetrahydrofolate deformylase: purU (R2866_1121).

This pathway is Glyoxylate and dicarboxylate metabolism - Haemophilus influenzae R2866 (nontypeable).
KEGG pathway hiz00630
Class: Metabolism > Carbohydrate metabolism
